Valine, leucine and isoleucine biosynthesis in Roseburia intestinalis
Subsystem of Roseburia_intestinalis (ChildrenGutMicrobialGEMs), a genome-scale metabolic model of Roseburia intestinalis. It holds 9 reactions.

1. 3-Carboxy-3-hydroxy-4-methylpentanoate 3-methyl-2-oxobutanoate-lyase (rxn00902), EC 2.3.3.13
   Acetyl-CoA + H2O + 3-Methyl-2-oxobutanoate → H+ + CoA + 2-Isopropylmalate  (cytosol)

2. 2-Isopropylmalate hydro-lyase (rxn02789), EC 4.2.1.33
   2-Isopropylmalate ⇌ H2O + 2-Isopropylmaleate  (cytosol)

3. 3-Isopropylmalate hydro-lyase (rxn02811), EC 4.2.1.33
   3-Isopropylmalate ⇌ H2O + 2-Isopropylmaleate  (cytosol)

4. 2 3 Dihydroxy 3 methylpentanoate hydro lyase (rxn03437), EC 4.2.1.9
   2,3-Dihydroxy-3-methylvalerate → H2O + 3MOP  (cytosol)

5. 3-Isopropylmalate:NAD+ oxidoreductase (rxn03062), EC 1.1.1.85
   NAD + 3-Isopropylmalate ⇌ H+ + NADH + 2-isopropyl-3-oxosuccinate  (cytosol)

6. 2-Oxo-4-methyl-3-carboxypentanoate decarboxylation (rxn01208)
   H+ + 2-isopropyl-3-oxosuccinate → CO2 + 4MOP  (cytosol)
   Genes: unknown gene

7. 2 3 Dihydroxy 3 methylpentanoate NADP oxidoreductase (rxn03435), EC 1.1.1.86
   NADP + 2,3-Dihydroxy-3-methylvalerate ⇌ H+ + NADPH + (R)-3-Hydroxy-3-methyl-2-oxopentanoate  (cytosol)

8. (S)-2-Aceto-2-hydroxybutanoate:NADP+ oxidoreductase (isomerizing) (rxn03436), EC 1.1.1.86
   2-Aceto-2-hydroxybutanoate ⇌ (R)-3-Hydroxy-3-methyl-2-oxopentanoate  (cytosol)

9. 2 3 Dihydroxy 3 methylbutanoate NADP oxidoreductase (rxn03068), EC 1.1.1.86
   NADP + 2,3-Dihydroxy-isovalerate ⇌ H+ + NADPH + 2-Oxo-3-hydroxyisovalerate  (cytosol)